naiveB_SpecificModel_IMAT (HelikarLab/COMO): Steroid metabolism
Organism: Homo sapiens
5 reactions and 9 genes.

1. Testicular 17-Beta-Hydroxysteroid Dehydrogenase (HSD17B1), EC 1.1.1.62
   H+ + NADPH + Estrone ⇌ NADP+ + Estradiol  (cytosol)
   Genes: HSD17B1 or HSD17B8
   Evidence: PMID 12943747
   Note: direct enzymatic rates quantified in human brain tissue

2. Testicular 17-Beta-Hydroxysteroid Dehydrogenase (HSD17B7r), EC 1.1.1.62
   H+ + NADPH + Estrone → NADP+ + Estradiol  (endoplasmic reticulum)
   Genes: HSD17B7
   Evidence: PMID 12732193
   Note: Recombinant cDNA from human granulosa cells were purified and used in an enzyme assay, Km and Kcat values quantified

3. Steryl-Sulfatase (RE1135C), EC 3.1.6.2
   H2O + Pregnenolone Sulfate ⇌ H+ + Sulfate + Pregnenolone  (cytosol)
   Genes: STS
   Evidence: PMID 10049998, 1606923

4. Steryl-Sulfatase (RE1135R), EC 3.1.6.2
   H2O + Pregnenolone Sulfate ⇌ H+ + Pregnenolone + Sulfate  (endoplasmic reticulum)
   Genes: STS
   Evidence: PMID 10049998, 1606923

5. 17Beta-Estradiol 17-Dehydrogenase (HMR_2041), EC 1.1.1.62, 1.1.1.64
   H+ [cytosol] + NADPH [endoplasmic reticulum] + Estrone [endoplasmic reticulum] → NADP+ [endoplasmic reticulum] + Estradiol [endoplasmic reticulum]
   Genes: HSD17B6 or HSD17B2 or HSD17B7P2 or HSD17B1 or HSD17B8 or HSD17B7 or HSD17B12 or HSD17B11
   Evidence: PMID 19027824

Genes: HSD17B1, HSD17B8, HSD17B7, STS, HSD17B6, HSD17B2, HSD17B7P2, HSD17B12, HSD17B11